Cardiolipin Biosynthesis CL(i-12:0/i-19:0/20:0/22:0) (PW552667)

Organism: Mus musculus
Category: Metabolic
Propagated by homology from PW490560

Summary
Cardiolipin (CL) is an important component of the inner mitochondrial membrane where it constitutes about 20% of the total lipid composition. It is essential for the optimal function of numerous enzymes that are involved in mitochondrial energy metabolism (Wikipedia). Cardiolipin biosynthesis occurs mainly in the mitochondria, but there also exists an alternative synthesis route for CDP-diacylglycerol that takes place in the endoplasmic reticulum. This second route may supplement this pathway. All membrane-localized enzymes are coloured dark green in the image. First, dihydroxyacetone phosphate (or glycerone phosphate) from glycolysis is used by the cytosolic enzyme glycerol-3-phosphate dehydrogenase [NAD(+)] to synthesize sn-glycerol 3-phosphate. Second, the mitochondrial outer membrane enzyme glycerol-3-phosphate acyltransferase esterifies an acyl-group to the sn-1 position of sn-glycerol 3-phosphate to form 1-acyl-sn-glycerol 3-phosphate (lysophosphatidic acid or LPA). Third, the enzyme 1-acyl-sn-glycerol-3-phosphate acyltransferase converts LPA into phosphatidic acid (PA or 1,2-diacyl-sn-glycerol 3-phosphate) by esterifying an acyl-group to the sn-2 position of the glycerol backbone. PA is then transferred to the inner mitochondrial membrane to continue cardiolipin synthesis. Fourth, magnesium-dependent phosphatidate cytidylyltransferase catalyzes the conversion of PA into CDP-diacylglycerol. Fifth, CDP-diacylglycerol--glycerol-3-phosphate 3-phosphatidyltransferase synthesizes phosphatidylglycerophosphate (PGP). Sixth, phosphatidylglycerophosphatase and protein-tyrosine phosphatase dephosphorylates PGP to form phosphatidylglycerol (PG). Last, cardiolipin synthase catalyzes the synthesis of cardiolipin by transferring a phosphatidyl group from a second CDP-diacylglycerol to PG. It requires a divalent metal cation cofactor.

Reactions among these elements
1. Dihydroxyacetone phosphate + NADH => Glycerol 3-phosphate + NAD; catalyst: Glycerol-3-phosphate dehydrogenase [NAD(+)], cytoplasmic (Gpd1)
2. Isododecanoyl-CoA + Glycerol 3-phosphate => Coenzyme A + LysoPA(i-12:0/0:0); catalyst: Glycerol-3-phosphate acyltransferase
3. LysoPA(i-12:0/0:0) + Isononadecanoyl-CoA => PA(i-12:0/i-19:0) + Coenzyme A; catalyst: 1-Acyl-sn-glycerol-3-phosphate acyltransferase epsilon
4. Cytidine triphosphate + PA(i-12:0/i-19:0) => Pyrophosphate + CDP-DG(i-12:0/i-19:0); catalyst: Phosphatidate cytidylyltransferase 2
5. CDP-DG(i-12:0/i-19:0) + Glycerol 3-phosphate => PGP(i-12:0/i-19:0) + Cytidine monophosphate; catalyst: CDP-diacylglycerol--glycerol-3-phosphate 3-phosphatidyltransferase, mitochondrial

Proteins
Glycerol-3-phosphate dehydrogenase [NAD(+)], cytoplasmic (Gpd1, P13707); Glycerol-3-phosphate dehydrogenase [NAD(+)], cytoplasmic (Gpd1, Q5DTS5); 1-Acyl-sn-glycerol-3-phosphate acyltransferase epsilon (Agpat5, Q9D1E8); 1-acyl-sn-glycerol-3-phosphate acyltransferase epsilon (Agpat5, Q8CGN6); Phosphatidate cytidylyltransferase 2 (Cds2, Q99L43); Phosphatidate cytidylyltransferase 2 (Cds2, Q6NSU1); CDP-diacylglycerol--glycerol-3-phosphate 3-phosphatidyltransferase, mitochondrial (Pgs1, Q8BHF7); CDP-diacylglycerol--glycerol-3-phosphate 3-phosphatidyltransferase, mitochondrial (Pgs1, Q8R4R7); Phosphatidylglycerophosphatase and protein-tyrosine phosphatase 1 (Ptpmt1, Q66GT5); Phosphatidylglycerophosphatase and protein-tyrosine phosphatase 1 (Ptpmt1, Q9D622); Glycerol-3-phosphate acyltransferase; Cardiolipin synthase

Genes in the diagram
Gpam, Crls1

Metabolites
CDP-DG(20:0/22:0); CDP-DG(i-12:0/i-19:0); Coenzyme A; Cytidine monophosphate; Cytidine triphosphate; Dihydroxyacetone phosphate; Glycerol 3-phosphate; Hydrogen Ion; Isododecanoyl-CoA; Isononadecanoyl-CoA; LysoPA(i-12:0/0:0); NAD; NADH; PA(i-12:0/i-19:0); PG(16:0/16:0); PGP(i-12:0/i-19:0); Phosphate; Pyrophosphate; Water